Transport, Outer Membrane in Escherichia coli str. K-12 substr. MG1655
Subsystem of m9-EX_fru_e10.0Context_Model (extrevaro/e-merlin), a genome-scale metabolic model of Escherichia coli str. K-12 substr. MG1655. It holds 17 reactions and 13 genes.
The model file names no subsystems; reactions are grouped by the subsystem or pathway that their identifiers have in BiGG, VMH, KEGG or MetaCyc, so a group may be only a fragment of its pathway.

- 1,4-alpha-D-glucan [extracellular space] -> 1,4-alpha-D-glucan [periplasm]. 1,4-alpha-D-glucan transport via diffusion (extracellular to periplasm) irreversible (EC 2.4.1.161), encoded by lamB [b4036].
- N-Acetylneuraminate [extracellular space] <-> N-Acetylneuraminate [periplasm]. N-acetylneuraminate transport via diffusion (extracellular to periplasm), encoded by ompF [b0929] or ompC [b2215] or nanC [b4311].
- Cob(I)alamin [extracellular space] + H+ [periplasm] -> Cob(I)alamin [periplasm] + H+ [cytosol]. Cob(1)alamin transport via ton system (extermal), encoded by tonB [b1252] and exbD [b3005] and exbB [b3006] and btuB [b3966].
- Cu+ [cytosol] + H+ [extracellular space] -> Cu+ [extracellular space] + H+ [cytosol]. Copper transport out via proton antiport, encoded by cusC [b0572] and cusF [b0573] and cusB [b0574] and cusA [b0575].
- Dodecanoate (n-C12:0) [extracellular space] -> Dodecanoate (n-C12:0) [periplasm]. Fatty acid (dodecanoate) transport via facilitated irreversible diffusion (extracellular to periplasm), encoded by fadL [b2344].
- D-Glucose [extracellular space] -> D-Glucose [periplasm]. Glucose transport via diffusion (extracellular to periplasm), encoded by lamB [b4036].
- Hexadecanoate (n-C16:0) [extracellular space] -> Hexadecanoate (n-C16:0) [periplasm]. Hexadecanoate transport via facilitated irreversible diffusion (extracellular to periplasm), encoded by fadL [b2344].
- Hexadecenoate (n-C16:1) [extracellular space] -> Hexadecenoate (n-C16:1) [periplasm]. Hexadecenoate transport via facilitated irreversible diffusion (extracellular to periplasm), encoded by fadL [b2344].
- Maltohexaose [extracellular space] -> Maltohexaose [periplasm]. Maltohexaose transport via diffusion (extracellular to periplasm) irreversible, encoded by lamB [b4036].
- Maltopentaose [extracellular space] -> Maltopentaose [periplasm]. MaltopentaoseMaltotriose transport via diffusion (extracellular to periplasm) irreversible, encoded by lamB [b4036].
- Maltotriose C18H32O16 [extracellular space] -> Maltotriose C18H32O16 [periplasm]. Maltotriose transport via diffusion (extracellular to periplasm) irreversible, encoded by lamB [b4036].
- Maltotetraose [extracellular space] -> Maltotetraose [periplasm]. MaltotetraoseMaltotriose transport via diffusion (extracellular to periplasm) irreversible, encoded by lamB [b4036].
- Maltose C12H22O11 [extracellular space] -> Maltose C12H22O11 [periplasm]. MaltoseMaltotriose transport via diffusion (extracellular to periplasm) irreversible, encoded by lamB [b4036].
- Octadecanoate (n-C18:0) [extracellular space] -> Octadecanoate (n-C18:0) [periplasm]. Octadecanoate transport via facilitated irreversible diffusion (extracellular to periplasm), encoded by fadL [b2344].
- Octadecenoate (n-C18:1) [extracellular space] -> Octadecenoate (n-C18:1) [periplasm]. Octadecenoate (n-C18:1) transport via facilitated irreversible diffusion (extracellular to periplasm), encoded by fadL [b2344].
- Tetradecanoate (n-C14:0) [extracellular space] -> Tetradecanoate (n-C14:0) [periplasm]. Tetradecanoate transport via facilitated irreversible diffusion (extracellular to periplasm), encoded by fadL [b2344].
- Tetradecenoate (n-C14:1) [extracellular space] -> Tetradecenoate (n-C14:1) [periplasm]. Tetradecenoate transport via facilitated irreversible diffusion (extracellular to periplasm), encoded by fadL [b2344].